Organism: Escherichia coli K-12 MG1655
Source: ECMDB

Reactions of these enzymes among the pathway's metabolites:
1. Dihydroxyacetone phosphate + Hydrogen Ion + NADPH => NADP + Glycerol 3-phosphate; enzyme: Glycerol-3-phosphate dehydrogenase [NAD(P)+] (gpsA)
2. DG(19:1(9Z)/18:1(9Z)/0:0) + Hydrogen Ion + Cytidine triphosphate => Pyrophosphate + CDP-DG(19:1(9Z)/18:1(9Z)); enzyme: Phosphatidate cytidylyltransferase (cdsA)
3. CDP-DG(19:1(9Z)/18:1(9Z)) + Glycerol 3-phosphate => Hydrogen Ion + Cytidine monophosphate + PGP(18:1(9Z)/18:1(9Z)); enzyme: CDP-diacylglycerol--glycerol-3-phosphate 3-phosphatidyltransferase (pgsA)
4. PGP(18:1(9Z)/18:1(9Z)) + Water => Phosphate + PG(18:1(9Z)/18:1(9Z)); enzyme: Phosphatidylglycerophosphatase A (pgpA), Phosphatidylglycerophosphatase B (pgpB)

Proteins:
1-acyl-sn-glycerol-3-phosphate acyltransferase (plsC, b3018, P26647); Acyl carrier protein (acpP, b1094, P0A6A8); CDP-diacylglycerol--glycerol-3-phosphate 3-phosphatidyltransferase (pgsA, b1912, P0ABF8); CDP-diacylglycerol--serine O-phosphatidyltransferase (pssA, b2585, P23830); Cardiolipin synthase C (clsC, b1046, P75919); Glycerol-3-phosphate acyltransferase (plsB, b4041, P0A7A7); Glycerol-3-phosphate dehydrogenase [NAD(P)+] (gpsA, b3608, P0A6S7); Phosphatidate cytidylyltransferase (cdsA, b0175, P0ABG1); Phosphatidylglycerophosphatase A (pgpA, b0418, P18200); Phosphatidylglycerophosphatase B (pgpB, b1278, P0A924); Phosphatidylserine decarboxylase proenzyme (psd, b4160, P0A8K1)

Metabolites:
CDP-DG(19:1(9Z)/18:1(9Z)); CL(17:0cycw7c/18:1(9Z)/14:0/18:1(9Z)); Carbon dioxide; Coenzyme A; Cytidine monophosphate; Cytidine triphosphate; DG(19:1(9Z)/18:1(9Z)/0:0); Dihydroxyacetone phosphate; Ethanolamine; Glycerol 3-phosphate; Hydrogen ion; L-Serine; LPA(18:1(9Z)/0:0); NADP; NADPH; Octadecenoyl-CoA (N-C18:1CoA); PE(17:0cycw7c/14:0(3-OH)); PG(18:1(9Z)/18:1(9Z)); PGP(18:1(9Z)/18:1(9Z)); PS(17:0cycw7c/14:0(3-OH)); PS(19:iso/18:1(9Z)); Phosphate; Pyrophosphate; Stearoyl-CoA; Water

Pathway: phospholipid biosynthesis (CL(17:0cycw7c/18:1(9Z)/14:0/18:1(9Z))) (PW001712)